Transport of unknown mechanism in an organism or community that the file does not name
Subsystem of SRR9220408.asm1 (Gibbons-Lab/2021_microbiome_course_data), a genome-scale metabolic model of an organism or community that the file does not name. It holds 5 reactions.
The model file names no subsystems; reactions are grouped by the subsystem or pathway that their identifiers have in BiGG, VMH, KEGG or MetaCyc, so a group may be only a fragment of its pathway.

1. Acetamide transport, extracellular (ADtr)
   Acetamide [extracellular space] → Acetamide [cytosol]

2. Release of biotin across the basolatral membrane (BTNTe)
   Biotin [cytosol] ⇌ Biotin [extracellular space]

3. DHPt
   4,5-dihydroxy-2,3-pentanedione [cytosol] → 4,5-dihydroxy-2,3-pentanedione [extracellular space]

4. IBTOLt
   Isobutanol [cytosol] → Isobutanol [extracellular space]

5. Thiamine transprot (passive - red blood cell) (THMtrbc)
   Thiamin [extracellular space] ⇌ Thiamin [cytosol]